Cardiolipin Biosynthesis CL(8:0/12:0/i-16:0/a-25:0) (SMP0668453)

Organism: Rattus norvegicus
Category: Metabolite Pathway / Metabolic
Propagated by homology from SMP0227430

Description:
Cardiolipin (CL) is an important component of the inner mitochondrial membrane where it constitutes about 20% of the total lipid composition. It is essential for the optimal function of numerous enzymes that are involved in mitochondrial energy metabolism (Wikipedia). Cardiolipin biosynthesis occurs mainly in the mitochondria, but there also exists an alternative synthesis route for CDP-diacylglycerol that takes place in the endoplasmic reticulum. This second route may supplement this pathway. All membrane-localized enzymes are coloured dark green in the image. First, dihydroxyacetone phosphate (or glycerone phosphate) from glycolysis is used by the cytosolic enzyme glycerol-3-phosphate dehydrogenase [NAD(+)] to synthesize sn-glycerol 3-phosphate. Second, the mitochondrial outer membrane enzyme glycerol-3-phosphate acyltransferase esterifies an acyl-group to the sn-1 position of sn-glycerol 3-phosphate to form 1-acyl-sn-glycerol 3-phosphate (lysophosphatidic acid or LPA). Third, the enzyme 1-acyl-sn-glycerol-3-phosphate acyltransferase converts LPA into phosphatidic acid (PA or 1,2-diacyl-sn-glycerol 3-phosphate) by esterifying an acyl-group to the sn-2 position of the glycerol backbone. PA is then transferred to the inner mitochondrial membrane to continue cardiolipin synthesis. Fourth, magnesium-dependent phosphatidate cytidylyltransferase catalyzes the conversion of PA into CDP-diacylglycerol. Fifth, CDP-diacylglycerol--glycerol-3-phosphate 3-phosphatidyltransferase synthesizes phosphatidylglycerophosphate (PGP). Sixth, phosphatidylglycerophosphatase and protein-tyrosine phosphatase dephosphorylates PGP to form phosphatidylglycerol (PG). Last, cardiolipin synthase catalyzes the synthesis of cardiolipin by transferring a phosphatidyl group from a second CDP-diacylglycerol to PG. It requires a divalent metal cation cofactor.

References:
PMID 15057822, PMID 22673903, PMID 15489334, PMID 15632090